AGORA2 Enterococcus faecalis TX0043: Selenoamino acid metabolism
Organism: Enterococcus faecalis TX0043
5 reactions and 9 genes.

reaction | equation | compartment | EC | gene rule | PMID
HMR_7137: Cystathionine Gamma-Lyase | H2O + selenomethionine <=> 2-Oxobutanoate + Methaneselenol + Ammonium | cytosol | 4.4.1.1 | 749500.3.465.peg | -
SEAHCYSHYD: Se-Adenosylselenohomocysteine Hydrolase | H2O + Se-Adenosylselenohomocysteine => Adenosine + Selenohomocysteine | cytosol | 3.3.1.1 | WP_002381050.1 or HMPREF9503_RS16370 or WP_002355386.1 or HMPREF9503_RS07145 | -
SELCYSTS: Selanocystathionine Beta-Synthase | Selenohomocysteine + L-serine => H2O + Selenocystathionine | cytosol | 4.2.1.22 | HMPREF9503_RS05630 | -
SELNPS: Selenophosphate Synthase | ATP + H2O + Selenide => AMP + phosphate + Selenophosphate | cytosol | 2.7.9.3 | HMPREF9503_RS12720 | -
SELCYSS: selenocysteine synthase | Selenophosphate + L-Seryl-tRNA(Sec) => H+ + phosphate + L-Selenocysteinyl-tRNA(Sec) | cytosol | 2.9.1.1 | WP_002398820.1 or HMPREF9503_RS12960 | -